Miscellaneous in Escherichia coli 07798
Subsystem of AGORA2 Escherichia coli 07798, a genome-scale metabolic model of Escherichia coli 07798, version 2.01. It holds 17 reactions and 34 genes.

reaction | equation | compartment | EC | gene rule | PMID
AAPAT: ADP:alpha-D-aldose-1-phosphate adenylyltransferase | ADP + beta-L-Aldose 1-phosphate ⇌ ADP-aldose + phosphate | cytosol | - | WP_001090361.1 | -
AMDH: Amide hydrolase | Amide + H2O ⇌ R total + Ammonium | cytosol | - | WP_001490689.1 or BE42_RS02135 | -
CSDPGS: cyclic 2,3-diphosphoglycerate synthase | 2,3-bisphosphonato-D-glycerate(5-) + ATP + H+ ⇌ ADP + Cyclic 2,3-bisphospho-D-glycerate + phosphate | cytosol | - | WP_001219237.1 or BE42_RS08025 | -
GLYALDPP: D-Glyceraldehyde 3-phosphate phosphatase | L-arginine + Glyceraldehyde 3-phosphate ⇌ H+ + L-N2-(2-Carboxyethyl)arginine + phosphate | cytosol | - | BE42_RS05830 or WP_000357259.1 | -
H2CO3D: Carboxylic Acid Dissociation | CO2 + H2O ⇌ H+ + Bicarbonate | cytosol | 4.2.1.1 | WP_000651599.1 or BE42_RS21685 | -
HMR_9492: Peptidylproline Cis-Trans-Isomerase | Peptidylproline-(Omega=0) ⇌ Peptidylproline-(Omega=180) | cytosol | 5.2.1.8 | WP_000861331.1 | -
HMR_9520: S-Adenosyl-L-Methionine:tRNA Guanine N7-Methyltransferase; | tRNA-Containing-N7-Methylguanine + S-Adenosyl-L-homocysteine + H+ ⇌ tRNA-Guanine + S-Adenosyl-L-methionine | cytosol | 2.1.1.33 | WP_001488173.1 | -
HMR_9549: S-Adenosyl-L-Methionine:2- (3-Carboxy-3-Aminopropyl)-L-Histidine Methyltransferase | Peptide-2-[3-Carboxy-3-(Methylammonio)Propyl]-L-Histidine + S-Adenosyl-L-homocysteine + H+ ⇌ Peptide-2-(3-Carboxy-3-Aminopropyl)-L-Histidine + S-Adenosyl-L-methionine | cytosol | 2.1.1.98 | WP_000068690.1 | -
HMR_9522: Aminoacyl-tRNA Aminoacylhydrolase | N-Substituted-Aminoacyl-tRNA + H2O → N-Substituted-Amino-Acid + tRNA | cytosol | 3.1.1.29 | BE42_RS02800 | -
OHNADOR: alcohol:NAD+ oxidoreductase | 2-Hydroxymethylnaphthalene + NAD+ ⇌ 2-Naphthaldehyde + H+ + NADH | cytosol | - | BE42_RS04040 or BE42_RS20620 or BE42_RS02560 or BE42_RS15425 or WP_000700787.1 or WP_001058819.1 or BE42_RS00520 or BE42_RS19255 or WP_000737373.1 or WP_000234750.1 or BE42_RS13765 or WP_001314371.1 | -
OHOR: alcohol:NAD+ oxidoreductase | 1-Hydroxymethylnaphthalene + NAD+ ⇌ 1-Naphthaldehyde + H+ + NADH | cytosol | - | WP_000700787.1 or BE42_RS15425 or WP_001058819.1 or BE42_RS00520 or BE42_RS19255 or BE42_RS13765 or WP_001314371.1 or WP_000234750.1 or WP_000737373.1 or BE42_RS20620 or BE42_RS04040 or BE42_RS02560 | -
OPMEPH: Orthophosphoric-monoester phosphohydrolase (alkaline optimum) | H2O + Phosphate monoester ⇌ H+ + alcohol + phosphate | cytosol | - | WP_000114251.1 or WP_000985545.1 | -
PDT: NAD+:peptide-diphthamide N-(ADP-D-ribosyl)transferase | NAD+ + Peptide diphthamide ⇌ H+ + Nicotinamide + Peptide N-(ADP-D-ribosyl)diphthamide | cytosol | - | BE42_RS22375 or WP_000477810.1 | -
POHNADOR: primary_alcohol:NAD+ oxidoreductase | Primary alcohol + NAD+ ⇌ Aldehyde + H+ + NADH | cytosol | - | BE42_RS19255 or BE42_RS13765 or WP_001314371.1 or WP_000234750.1 or WP_000737373.1 or WP_000700787.1 or BE42_RS15425 or WP_001058819.1 or BE42_RS00520 or BE42_RS02560 or BE42_RS20620 or BE42_RS04040 | -
PPH: [Acetyl-CoA carboxylase] phosphate phosphohydrolase | [Acetyl-CoA carboxylase] phosphate + H2O ⇌ [Acetyl-CoA carboxylase] + H+ + phosphate | cytosol | - | WP_000482901.1 or WP_000057871.1 | -
PRDX: Peroxidase (Multiple Substrates) | Hydrogen peroxide + methanol → formaldehyde + 2 H2O | cytosol | 1.11.1.21, 1.11.1.6, 1.11.1.7 | (BE42_RS02205 or BE42_RS12645) or (BE42_RS02205 or WP_001199154.1) | -
SOHOR: Secondary_alcohol:NAD+ oxidoreductase | Secondary alcohol + NAD+ ⇌ H+ + Ketone + NADH | cytosol | - | WP_000700787.1 or BE42_RS15425 or BE42_RS00520 or WP_001058819.1 or BE42_RS19255 or WP_001314371.1 or BE42_RS13765 or WP_000234750.1 or WP_000737373.1 or BE42_RS20620 or BE42_RS04040 or BE42_RS02560 | -